Reactions with no subsystem in [Clostridium] asparagiforme == lavalense (metagenomic species pangenome msp_0360) (part 2 of 2)
Subsystem of Gut microbiome atlas model msp_0360, a genome-scale metabolic model of [Clostridium] asparagiforme == lavalense (metagenomic species pangenome msp_0360). It holds 391 reactions.

192. 5'-ribonucleotide phosphohydrolase, EC 3.1.3.5
   H2O + 5'-Ribonucleotide => Phosphate + H+ + Ribonucleoside  (cytosol)

193. FACOAL140(ISO), EC 6.2.1.3
   ATP + CoA + H+ + fa1 => PPi + AMP + fa1coa  (cytosol)

194. FACOAL150(anteiso), EC 6.2.1.3
   ATP + CoA + H+ + fa4 => PPi + AMP + fa4coa  (cytosol)

195. FACOAL150(ISO), EC 6.2.1.3
   ATP + CoA + H+ + fa3 => PPi + AMP + fa3coa  (cytosol)

196. FACOAL160(ISO), EC 6.2.1.3
   ATP + CoA + H+ + fa6 => PPi + AMP + fa6coa  (cytosol)

197. FACOAL170(anteiso), EC 6.2.1.3
   ATP + CoA + H+ + fa12 => PPi + AMP + fa12coa  (cytosol)

198. FACOAL170(ISO), EC 6.2.1.3
   ATP + CoA + H+ + fa11 => PPi + AMP + fa11coa  (cytosol)

199. Chloride:hydrogen-peroxide oxidoreductase, EC 1.11.1.10
   H2O2 + 2 Cl- + 2 RH <=> 2 H2O + 2 RCl  (cytosol)

200. Dinucleotide nucleotidohydrolase, EC 3.6.1.9
   H2O + Dinucleotide => 2 Mononucleotide  (cytosol)

201. rxn05778, EC 1.4.1.1, 1.4.1.2, 1.4.1.3, 1.4.1.4, 1.4.1.5, 1.4.1.7, 1.4.1.8, 1.4.1.9, 1.4.1.10, 1.4.1.12, 1.4.1.15, 1.4.1.19, 1.4.1.20
   NADH + NH3 + 2-Oxo acid => H2O + NAD + alpha-Amino acid  (cytosol)

202. rxn05779, EC 1.4.1.1, 1.4.1.2, 1.4.1.3, 1.4.1.4, 1.4.1.5, 1.4.1.7, 1.4.1.8, 1.4.1.9, 1.4.1.10, 1.4.1.12, 1.4.1.15, 1.4.1.19, 1.4.1.20
   NADPH + NH3 + 2-Oxo acid => H2O + NADP + alpha-Amino acid  (cytosol)

203. Secondary_alcohol:NAD+ oxidoreductase, EC 1.1.1.1
   NADH + H+ + Ketone => NAD + Secondary alcohol  (cytosol)

204. 2-Lysophosphatidylcholine acylhydrolase, EC 3.1.1.5
   2 H2O + Lecithin => 2 Carboxylic acid + 2 H+ + Glycerophosphocholine  (cytosol)

205. triacylglycerol acylhydrolase, EC 3.1.1.3, 3.1.1.34, 3.1.1.79
   H2O + Triglyceride => Carboxylic acid + H+ + 1,2-Diacyl-sn-glycerol  (cytosol)

206. 1,2-Diacyl-sn-glycerol acylhydrolase, EC 3.1.1.3
   H2O + 1,2-Diacyl-sn-glycerol => Carboxylic acid + H+ + 2-Glyceride  (cytosol)

207. NADH:ubiquinone oxidoreductase, EC 1.6.5.3
   NADH + H+ + Q => NAD + QH2  (cytosol)

208. rxn06285, EC 2.1.1.72
   S-Adenosyl-L-methionine + DNA adenine => S-Adenosyl-homocysteine + H+ + DNA 6-methylaminopurine  (cytosol)

209. alpha-L-fucoside fucohydrolase, EC 3.2.1.51
   H2O + alpha-L-Fucoside => Alcohol + L-Fucose  (cytosol)

210. (3R)-3-Hydroxyacyl-CoA hydro-lyase, EC 4.2.1.17
   (R)-3-Hydroxyacyl-CoA <=> H2O + cis-2,3-Dehydroacyl-CoA  (cytosol)

211. ADP-D-ribosyl-[dinitrogen reductase] ADPribosylhydrolase, EC 3.2.2.24
   H2O + ADP-D-ribosyl-[dinitrogen reductase] <=> ADP-D-ribose + [Dinitrogen reductase]  (cytosol)

212. GDP-L-fucose:1,4-beta-D-galactosyl-N-acetyl-D-glucosaminyl-R, EC 2.4.1.152
   GDP-L-fucose + 1,4-beta-Galactosyl-N-acetyl-D-glucosaminyl-R <=> GDP + 1,4-beta-D-Galactosyl-(alpha-1,3-L-fucosyl)-N-acetyl-D-glucosaminyl- R  (cytosol)

213. tRNA-guanine:queuine tRNA-ribosyltransferase, EC 2.4.2.29
   Base Q + tRNA guanine => H+ + Guanine + tRNA queuine  (cytosol)

214. Monocarboxylic acid amide amidohydrolase, EC 3.5.1.4
   H2O + Monocarboxylic acid amide => NH3 + Carboxylic acid  (cytosol)

215. Peptidylglycine,ascorbate:oxygen oxidoreductase (2-hydroxylating), EC 1.14.17.3
   O2 + L-Ascorbate + H+ + Peptidylglycine => H2O + Dehydroascorbate + Peptidylamidoglycolate  (cytosol)

216. Peptidylamidoglycolate peptidylamide-lyase, EC 4.3.2.5
   Peptidylamidoglycolate <=> Glyoxalate + Peptidyl amide  (cytosol)

217. Aminoacyl-tRNA aminoacylhydrolase, EC 3.1.1.29
   H2O + N-Substituted aminoacyl-tRNA => H+ + tRNA + N-Substituted amino acid  (cytosol)

218. Digalactosyl-diacylglycerol galactohydrolase, EC 3.2.1.22
   H2O + DGDG => Galactose + MGDG  (cytosol)

219. D-Galactosyl-N-acetyl-D-galactosaminyl-(N-acetylneuraminyl)-D-, EC 3.2.1.23
   H2O + GM1 => Galactose + GM2  (cytosol)

220. Formate acetyltransferase-glycine, EC 1.97.1.4
   S-Adenosyl-L-methionine + Dihydroflavodoxin + [Formate C-acetyltransferase]-glycine <=> L-Methionine + 5'-Deoxyadenosine + Flavodoxin semiquinone + [Formate C-acetyltransferase]-glycin-2-yl radical  (cytosol)

221. Cyanoglycoside glucohydrolase, EC 3.2.1.21
   H2O + Cyanoglycoside => D-Glucose + Cyanohydrin  (cytosol)

222. rxn06889, EC 1.1.1.1
   cis-3-Chloro-2-propene-1-ol => 2 H+ + cis-3-Chloroallyl aldehyde  (cytosol)

223. Formyl-L-methionyl peptide amidohydrolase, EC 3.5.1.88
   H2O + Formyl-L-methionyl peptide <=> Formate + H+ + Methionyl peptide  (cytosol)

224. rubredoxin:superoxide oxidoreductase, EC 1.15.1.2
   2 H+ + O2- + Reduced rubredoxin <=> H2O2 + Oxidized rubredoxin  (cytosol)

225. rxn07056, EC 3.5.1.1, 3.5.1.2, 3.5.1.3, 3.5.1.4, 3.5.1.5, 3.5.1.6, 3.5.1.12, 3.5.1.19, 3.5.1.20, 3.5.1.29, 3.5.1.30, 3.5.1.35, 3.5.1.38, 3.5.1.42, 3.5.1.43, 3.5.1.44
   H2O + Amide => NH3 + Carboxylic acid  (cytosol)

226. rxn07059, EC 3.5.3.5, 3.5.3.6, 3.5.3.9, 3.5.3.12, 3.5.3.13
   NH3 + Amide => H2O + H+ + Amidines  (cytosol)

227. NADH:quinone oxidoreductase, EC 1.6.5.2
   NADH + H+ + Chinone => NAD + Quinol  (cytosol)

228. cis-stilbene-oxide hydrolase, EC 3.3.2.9
   H2O + cis-Stilbene oxide => (+)-(1R,2R)-1,2-Diphenylethane-1,2-diol  (cytosol)

229. rxn07846, EC 4.6.1.-
   2 GTP <=> 2 PPi + cdiGMP  (cytosol)

230. 3-oxoacyl-[acyl-carrier-protein] reductase (n-C12:1), EC 1.1.1.100
   NADPH + H+ + 3-oxo-cis-dodec-5-enoyl-[acyl-carrier protein] => NADP + (R)-3-hydroxy-cis-dodec-5-enoyl-[acyl-carrier protein]  (cytosol)

231. 3-oxoacyl-[acyl-carrier-protein] reductase (n-C14:1), EC 1.1.1.100
   NADPH + H+ + 3-oxo-cis-myristol-7-eoyl-[acyl-carrier protein] => NADP + (R)-3-hydroxy-cis-myristol-7-eoyl-[acyl-carrier protein]  (cytosol)

232. 3-oxoacyl-[acyl-carrier-protein] reductase (n-C16:1), EC 1.1.1.100
   NADPH + H+ + 3-oxo-cis-palm-9-eoyl-[acyl-carrier protein] => NADP + (R)-3-hydroxy-cis-palm-9-eoyl-[acyl-carrier protein]  (cytosol)

233. 3-oxoacyl-[acyl-carrier-protein] reductase (n-C18:0), EC 1.1.1.100
   NADPH + H+ + 3-Oxooctadecanoyl-[acyl-carrier protein] => NADP + R-3-Hydroxyoctadecanoyl-acyl-carrierprotein-  (cytosol)

234. 3-oxoacyl-[acyl-carrier-protein] reductase (n-C18:1), EC 1.1.1.100
   NADPH + H+ + 3-oxo-cis-vacc-11-enoyl-[acyl-carrier protein] => NADP + (R)-3-hydroxy-cis-vacc-11-enoyl-[acyl-carrier protein]  (cytosol)

235. 3-oxoacyl-[acyl-carrier-protein] reductase (n-C4:0), EC 1.1.1.100
   NADPH + H+ + Acetoacetyl-ACP => NADP + (R)-3-Hydroxyacyl-[acyl-carrier protein]  (cytosol)

236. Arbutin 6-phosphate glucohydrolase, EC 3.2.1.86
   H2O + Arbutin-6P => D-glucose-6-phosphate + Quinol  (cytosol)

237. diacylglycerol kinase (n-C12:0), EC 2.7.1.107
   ATP + 1,2-Diacyl-sn-glycerol didodecanoyl => ADP + 1,2-didodecanoyl-sn-glycerol 3-phosphate  (cytosol)

238. diacylglycerol kinase (n-C14:0), EC 2.7.1.107
   ATP + 1,2-Diacyl-sn-glycerol ditetradecanoyl => ADP + 1,2-ditetradecanoyl-sn-glycerol 3-phosphate  (cytosol)

239. diacylglycerol kinase (n-C14:1), EC 2.7.1.107
   ATP + 1,2-Diacyl-sn-glycerol ditetradec-7-enoyl => ADP + 1,2-ditetradec-7-enoyl-sn-glycerol 3-phosphate  (cytosol)

240. diacylglycerol kinase (n-C16:0), EC 2.7.1.107
   ATP + 1,2-Diacyl-sn-glycerol dihexadecanoyl => ADP + 1,2-dihexadecanoyl-sn-glycerol 3-phosphate  (cytosol)

241. diacylglycerol kinase (n-C16:1), EC 2.7.1.107
   ATP + 1,2-Diacyl-sn-glycerol dihexadec-9-enoyl => ADP + 1,2-dihexadec-9-enoyl-sn-glycerol 3-phosphate  (cytosol)

242. diacylglycerol kinase (n-C18:0), EC 2.7.1.107
   ATP + 1,2-Diacyl-sn-glycerol dioctadecanoyl => ADP + 1,2-dioctadecanoyl-sn-glycerol 3-phosphate  (cytosol)

243. diacylglycerol kinase (n-C18:1), EC 2.7.1.107
   ATP + 1,2-Diacyl-sn-glycerol dioctadec-11-enoyl => ADP + 1,2-dioctadec-11-enoyl-sn-glycerol 3-phosphate  (cytosol)

244. 3-hydroxyacyl-CoA dehydratase (3-hydroxyoctadecanoyl-CoA), EC 4.2.1.17
   H2O + (2E)-Octadecenoyl-CoA => (S)-3-Hydroxyoctadecanoyl-CoA  (cytosol)

245. fatty-acid-CoA ligase (decanoate transport via vectoral Co-A coupling), EC 6.2.1.3
   ATP + CoA + H+ + Decanoate => PPi + AMP + Decanoyl-CoA  (cytosol)

246. fatty-acid-CoA ligase (hexanoate transport via vectoral Co-A coupling), EC 6.2.1.3
   ATP + CoA + H+ + Hexanoate => PPi + AMP + Hexanoyl-CoA  (cytosol)

247. fatty-acid-CoA ligase (octanoate transport via vectoral Co-A coupling), EC 6.2.1.3
   ATP + CoA + H+ + octanoate => PPi + AMP + Octanoyl-CoA  (cytosol)

248. Glycerophosphodiester phosphodiesterase (Glycerophosphoserine), EC 3.1.4.46
   H2O + Glycerophosphoserine => L-Serine + Glycerol-3-phosphate  (cytosol)

249. Phosphatidylserine syntase (n-C12:0), EC 2.7.8.8
   L-Serine + CDP-1,2-didodecanoylglycerol => CMP + H+ + phosphatidylserine didodecanoyl  (cytosol)

250. Phosphatidylserine decarboxylase (n-C12:0), EC 4.1.1.65
   2 H+ + phosphatidylserine didodecanoyl <=> CO2 + phosphatidylethanolamine didodecanoyl  (cytosol)

251. Phosphatidylserine syntase (n-C14:0), EC 2.7.8.8
   L-Serine + CDP-1,2-ditetradecanoylglycerol => CMP + H+ + phosphatidylserine ditetradecanoyl  (cytosol)

252. Phosphatidylserine decarboxylase (n-C14:0), EC 4.1.1.65
   2 H+ + phosphatidylserine ditetradecanoyl <=> CO2 + phosphatidylethanolamine ditetradecanoyl  (cytosol)

253. Phosphatidylserine syntase (n-C14:1), EC 2.7.8.8
   L-Serine + CDP-1,2-ditetradec-7-enoylglycerol => CMP + H+ + phosphatidylserine ditetradec-7-enoyl  (cytosol)

254. Phosphatidylserine decarboxylase (n-C14:1), EC 4.1.1.65
   2 H+ + phosphatidylserine ditetradec-7-enoyl <=> CO2 + phosphatidylethanolamine ditetradec-7-enoyl  (cytosol)

255. Phosphatidylserine syntase (n-C16:0), EC 2.7.8.8
   L-Serine + CDP-1,2-dihexadecanoylglycerol => CMP + H+ + phosphatidylserine dihexadecanoyl  (cytosol)

256. Phosphatidylserine decarboxylase (n-C16:0), EC 4.1.1.65
   2 H+ + phosphatidylserine dihexadecanoyl <=> CO2 + phosphatidylethanolamine dihexadecanoyl  (cytosol)

257. Phosphatidylserine syntase (n-C16:1), EC 2.7.8.8
   L-Serine + CDP-1,2-dihexadec-9-enoylglycerol => CMP + H+ + phosphatidylserine dihexadec-9-enoyl  (cytosol)

258. Phosphatidylserine decarboxylase (n-C16:1), EC 4.1.1.65
   2 H+ + phosphatidylserine dihexadec-9-enoyl <=> CO2 + phosphatidylethanolamine dihexadec-9enoyl  (cytosol)

259. Phosphatidylserine syntase (n-C18:0), EC 2.7.8.8
   L-Serine + CDP-1,2-dioctadecanoylglycerol => CMP + H+ + phosphatidylserine dioctadecanoyl  (cytosol)

260. Phosphatidylserine decarboxylase (n-C18:0), EC 4.1.1.65
   2 H+ + phosphatidylserine dioctadecanoyl <=> CO2 + phosphatidylethanolamine dioctadecanoyl  (cytosol)

261. Phosphatidylserine syntase (n-C18:1), EC 2.7.8.8
   L-Serine + CDP-1,2-dioctadec-11-enoylglycerol => CMP + H+ + phosphatidylserine dioctadec-11-enoyl  (cytosol)

262. Phosphatidylserine decarboxylase (n-C18:1), EC 4.1.1.65
   2 H+ + phosphatidylserine dioctadec-11-enoyl <=> CO2 + phosphatidylethanolamine dioctadec-11-enoyl  (cytosol)

263. Phosphatidylserine syntase (Ecoli), EC 2.7.8.8
   L-Serine + CDP-diacylglycerol => CMP + phosphatidylserine (Ecoli)  (cytosol)

264. Phosphatidylserine decarboxylase (Ecoli), EC 4.1.1.65
   H+ + phosphatidylserine (Ecoli) => CO2 + Phosphatidylethanolamine (Ecoli)  (cytosol)

265. isoheptadecanoyl-CDPdiacylglycerol-serine O-phosphatidyltransferase, EC 2.7.8.8
   L-Serine + CDP-1,2-diisoheptadecanoylglycerol => CMP + H+ + Diisoheptadecanoylphosphatidylserine  (cytosol)

266. anteisoheptadecanoyl-CDPdiacylglycerol-serine O-phosphatidyltransferase, EC 2.7.8.8
   L-Serine + CDP-1,2-dianteisoheptadecanoylglycerol => CMP + H+ + Dianteisoheptadecanoylphosphatidylserine  (cytosol)

267. isotetradecanoyl-CDPdiacylglycerol-serine O-phosphatidyltransferase, EC 2.7.8.8
   L-Serine + CDP-1,2-diisotetradecanoylglycerol => CMP + H+ + Diisotetradecanoylphosphatidylserine  (cytosol)

268. isopentadecanoyl-CDPdiacylglycerol-serine O-phosphatidyltransferase, EC 2.7.8.8
   L-Serine + CDP-1,2-diisopentadecanoylglycerol => CMP + H+ + Diisopentadecanoylphosphatidylserine  (cytosol)

269. anteisopentadecanoyl-CDPdiacylglycerol-serine O-phosphatidyltransferase, EC 2.7.8.8
   L-Serine + CDP-1,2-dianteisopentadecanoylglycerol => CMP + H+ + Dianteisopentadecanoylphosphatidylserine  (cytosol)

270. isohexadecanoyl-CDPdiacylglycerol-serine O-phosphatidyltransferase, EC 2.7.8.8
   L-Serine + CDP-1,2-diisohexadecanoylglycerol => CMP + H+ + Diisohexadecanoylphosphatidylserine  (cytosol)

271. Lysophospholipase L1 (2-acylglycerophosphoethanolamine, n-C12:0) (periplasm), EC 3.1.1.5
   H2O + 1-Acyl-sn-glycero-3-phosphoethanolamine dodecanoyl => H+ + Glycerophosphoethanolamine + ddca  (cytosol)

272. Lysophospholipase L1 (2-acylglycerophosphoethanolamine, n-C14:0) (periplasm), EC 3.1.1.5
   H2O + 1-Acyl-sn-glycero-3-phosphoethanolamine tetradecanoyl => H+ + Glycerophosphoethanolamine + Myristic acid  (cytosol)

273. Lysophospholipase L1 (2-acylglycerophosphoethanolamine, n-C14:1) (periplasm), EC 3.1.1.5
   H2O + 1-Acyl-sn-glycero-3-phosphoethanolamine tetradec-7-enoyl => H+ + Glycerophosphoethanolamine + tetradecenoate  (cytosol)

274. Lysophospholipase L1 (2-acylglycerophosphoethanolamine, n-C16:0) (periplasm), EC 3.1.1.5
   H2O + 1-Acyl-sn-glycero-3-phosphoethanolamine hexadecanoyl => H+ + Palmitate + Glycerophosphoethanolamine  (cytosol)

275. Lysophospholipase L1 (2-acylglycerophosphoethanolamine, n-C16:1) (periplasm), EC 3.1.1.5
   H2O + 1-Acyl-sn-glycero-3-phosphoethanolamine hexadec-9-enoyl => H+ + Glycerophosphoethanolamine + hexadecenoate  (cytosol)

276. Lysophospholipase L1 (2-acylglycerophosphoethanolamine, n-C18:0) (periplasm), EC 3.1.1.5
   H2O + H+ + L-2-Lysophosphatidylethanolamine => Glycerophosphoethanolamine + ocdca  (cytosol)

277. Lysophospholipase L1 (2-acylglycerophosphoethanolamine, n-C18:1) (periplasm), EC 3.1.1.5
   H2O + L-2-Lysophosphatidylethanolamine => H+ + Glycerophosphoethanolamine + octadecenoate  (cytosol)

278. Lysophospholipase L1 (2-acylglycerophosphoglycerol, n-C12:0) (periplasm), EC 3.1.1.5
   H2O + 1-Acyl-sn-glycero-3-phosphoglycerol dodecanoyl => H+ + ddca + Glycerophosphoglycerol  (cytosol)

279. Glycerophosphodiester phosphodiesterase (Glycerophosphoglycerol), EC 3.1.4.46
   H2O + Glycerophosphoglycerol => Glycerol-3-phosphate + Glycerol  (cytosol)

280. Lysophospholipase L1 (2-acylglycerophosphoglycerol, n-C14:0) (periplasm), EC 3.1.1.5
   H2O + 1-Acyl-sn-glycero-3-phosphoglycerol tetradecanoyl => H+ + Glycerophosphoglycerol + Myristic acid  (cytosol)

281. Lysophospholipase L1 (2-acylglycerophosphoglycerol, n-C14:1) (periplasm), EC 3.1.1.5
   H2O + 1-Acyl-sn-glycero-3-phosphoglycerol tetradec-7-enoyl => H+ + Glycerophosphoglycerol + tetradecenoate  (cytosol)

282. Lysophospholipase L1 (2-acylglycerophosphoglycerol, n-C16:0) (periplasm), EC 3.1.1.5
   H2O + 1-Acyl-sn-glycero-3-phosphoglycerol hexadecanoyl => H+ + Palmitate + Glycerophosphoglycerol  (cytosol)

283. Lysophospholipase L1 (2-acylglycerophosphoglycerol, n-C16:1) (periplasm), EC 3.1.1.5
   H2O + 1-Acyl-sn-glycero-3-phosphoglycerol hexadec-9-enoyl => H+ + Glycerophosphoglycerol + hexadecenoate  (cytosol)

284. Lysophospholipase L1 (2-acylglycerophosphoglycerol, n-C18:0) (periplasm), EC 3.1.1.5
   H2O + 1-Acyl-sn-glycero-3-phosphoglycerol octadecanoyl => H+ + ocdca + Glycerophosphoglycerol  (cytosol)

285. Lysophospholipase L1 (2-acylglycerophosphoglycerol, n-C18:1) (periplasm), EC 3.1.1.5
   H2O + 1-Acyl-sn-glycero-3-phosphoglycerol octadec-11-enoyl => H+ + Glycerophosphoglycerol + octadecenoate  (cytosol)

286. Lysophospholipase L2 (2-acylglycerophosphotidate, n-C12:0), EC 3.1.1.5
   H2O + 2-dodecanoyl-sn-glycerol 3-phosphate => H+ + Glycerol-3-phosphate + ddca  (cytosol)

287. Lysophospholipase L2 (2-acylglycerophosphotidate, n-C14:0), EC 3.1.1.5
   H2O + 2-tetradecanoyl-sn-glycerol 3-phosphate => H+ + Glycerol-3-phosphate + Myristic acid  (cytosol)

288. Lysophospholipase L2 (2-acylglycerophosphotidate, n-C14:1), EC 3.1.1.5
   H2O + 2-tetradec-7-enoyl-sn-glycerol 3-phosphate => H+ + Glycerol-3-phosphate + tetradecenoate  (cytosol)

289. Lysophospholipase L2 (2-acylglycerophosphotidate, n-C16:0), EC 3.1.1.5
   H2O + 2-hexadecanoyl-sn-glycerol 3-phosphate => H+ + Glycerol-3-phosphate + Palmitate  (cytosol)

290. Lysophospholipase L2 (2-acylglycerophosphotidate, n-C16:1), EC 3.1.1.5
   H2O + 2-hexadec-9-enoyl-sn-glycerol 3-phosphate => H+ + Glycerol-3-phosphate + hexadecenoate  (cytosol)

291. Lysophospholipase L2 (2-acylglycerophosphotidate, n-C18:0), EC 3.1.1.5
   H2O + 2-octadecanoyl-sn-glycerol 3-phosphate => H+ + Glycerol-3-phosphate + ocdca  (cytosol)

292. Lysophospholipase L2 (2-acylglycerophosphotidate, n-C18:1), EC 3.1.1.5
   H2O + 2-octadec-11-enoyl-sn-glycerol 3-phosphate => H+ + Glycerol-3-phosphate + octadecenoate  (cytosol)

293. Lysophospholipase L2 (2-acylglycerophosphoethanolamine, n-C12:0), EC 3.1.1.5
   H2O + 2-Acyl-sn-glycero-3-phosphoethanolamine dodecanoyl => H+ + Glycerophosphoethanolamine + ddca  (cytosol)

294. Lysophospholipase L2 (2-acylglycerophosphoethanolamine, n-C14:0), EC 3.1.1.5
   H2O + 2-Acyl-sn-glycero-3-phosphoethanolamine tetradecanoyl => H+ + Glycerophosphoethanolamine + Myristic acid  (cytosol)

295. Lysophospholipase L2 (2-acylglycerophosphoethanolamine, n-C14:1), EC 3.1.1.5
   H2O + 2-Acyl-sn-glycero-3-phosphoethanolamine tetradec-7-enoyl => H+ + Glycerophosphoethanolamine + tetradecenoate  (cytosol)

296. Lysophospholipase L2 (2-acylglycerophosphoethanolamine, n-C16:0), EC 3.1.1.5
   H2O + 2-Acyl-sn-glycero-3-phosphoethanolamine (n-C16:0) => H+ + Palmitate + Glycerophosphoethanolamine  (cytosol)

297. Lysophospholipase L2 (2-acylglycerophosphoethanolamine, n-C16:1), EC 3.1.1.5
   H2O + 2-Acyl-sn-glycero-3-phosphoethanolamine hexadec-9-enoyl => H+ + Glycerophosphoethanolamine + hexadecenoate  (cytosol)

298. Lysophospholipase L2 (2-acylglycerophosphoethanolamine, n-C18:0), EC 3.1.1.5
   H2O + 2-Acyl-sn-glycero-3-phosphoethanolamine (n-C18:0) => H+ + Glycerophosphoethanolamine + ocdca  (cytosol)

299. Lysophospholipase L2 (2-acylglycerophosphoethanolamine, n-C18:1), EC 3.1.1.5
   H2O + 2-Acyl-sn-glycero-3-phosphoethanolamine octadec-11-enoyl => H+ + Glycerophosphoethanolamine + octadecenoate  (cytosol)

300. Lysophospholipase L2 (2-acylglycerophosphoglycerol, n-C12:0), EC 3.1.1.5
   H2O + 2-Acyl-sn-glycero-3-phosphoglycerol dodecanoyl => H+ + ddca + Glycerophosphoglycerol  (cytosol)

301. Lysophospholipase L2 (2-acylglycerophosphoglycerol, n-C14:0), EC 3.1.1.5
   H2O + 2-Acyl-sn-glycero-3-phosphoglycerol tetradecanoyl => H+ + Glycerophosphoglycerol + Myristic acid  (cytosol)

302. Lysophospholipase L2 (2-acylglycerophosphoglycerol, n-C14:1), EC 3.1.1.5
   H2O + 2-Acyl-sn-glycero-3-phosphoglycerol tetradec-7-enoyl => H+ + Glycerophosphoglycerol + tetradecenoate  (cytosol)

303. Lysophospholipase L2 (2-acylglycerophosphoglycerol, n-C16:0), EC 3.1.1.5
   H2O + 2-Acyl-sn-glycero-3-phosphoglycerol hexadecanoyl => H+ + Palmitate + Glycerophosphoglycerol  (cytosol)

304. Lysophospholipase L2 (2-acylglycerophosphoglycerol, n-C16:1), EC 3.1.1.5
   H2O + 2-Acyl-sn-glycero-3-phosphoglycerol hexadec-9-enoyl => H+ + Glycerophosphoglycerol + hexadecenoate  (cytosol)

305. Lysophospholipase L2 (2-acylglycerophosphoglycerol, n-C18:0), EC 3.1.1.5
   H2O + 2-Acyl-sn-glycero-3-phosphoglycerol octadecanoyl => H+ + ocdca + Glycerophosphoglycerol  (cytosol)

306. Lysophospholipase L2 (2-acylglycerophosphoglycerol, n-C18:1), EC 3.1.1.5
   H2O + 2-Acyl-sn-glycero-3-phosphoglycerol octadec-11-enoyl => H+ + Glycerophosphoglycerol + octadecenoate  (cytosol)

307. murein L,D-carboxypeptidase (murein5px4p) (periplasm), EC 3.4.17.13
   H2O + two disacharide linked murein units, pentapeptide crosslinked tetrapeptide (A2pm->D-ala) (middle of chain) <=> Ala-Ala + two disacharide linked murein units, tripeptide crosslinked tetrapeptide (A2pm->D-ala) (middle of chain)  (cytosol)

308. murein L,D-carboxypeptidase (murein5p5p) (periplasm), EC 3.4.17.13
   H2O + two linked disacharide pentapeptide murein units (uncrosslinked, middle of chain) <=> Ala-Ala + two linked disacharide pentapeptide and tripeptide murein units (uncrosslinked, middle of chain)  (cytosol)

309. murein L,D-carboxypeptidase (murein5px3p) (periplasm), EC 3.4.17.13
   H2O + two disacharide linked murein units, pentapeptide corsslinked tripeptide (A2pm->A2pm) (middle of chain) <=> Ala-Ala + two disacharide linked murein units, tripeptide crosslinked tripeptide (A2pm->A2pm) (middle of chain)  (cytosol)

310. 5'-nucleotidase (dIMP), EC 3.1.3.5
   H2O + dIMP => Phosphate + H+ + Deoxyinosine  (cytosol)

311. Nucleoside triphosphate tripolyhydrolase, EC 3.1.5.1
   H2O + GTP => H+ + Guanosine + Triphosphate  (cytosol)

312. polyphosphate kinase, EC 2.7.4.1
   ATP + Phosphate + H+ <=> ADP + PPi  (cytosol)

313. UDP-N-acetyl-D-galactosamine pyrophosphohydrolase (periplasm), EC 3.6.1.45
   H2O + UDP-N-acetyl-D-galactosamine => UMP + N-Acetyl-D-galactosamine 1-phosphate  (cytosol)

314. N-acetyl-D-galactosamine 1-phosphatase (periplasm), EC 3.1.3.10
   H2O + N-Acetyl-D-galactosamine 1-phosphate => Phosphate + H+ + N-Acetyl-D-chondrosamine  (cytosol)

315. UDP-N-acetyl-D-glucosamine pyrophosphohydrolase (periplasm), EC 3.6.1.45
   H2O + UDP-N-acetylglucosamine => UMP + N-Acetyl-D-glucosamine1-phosphate  (cytosol)

316. N-acetyl-D-glucosamine 1-phosphatase (periplasm), EC 3.1.3.10
   H2O + N-Acetyl-D-glucosamine1-phosphate => Phosphate + H+ + N-Acetyl-D-glucosamine  (cytosol)

317. UDPgalactose pyrophosphohydrolase, EC 3.6.1.45
   H2O + UDP-galactose => UMP + D-Galactose 1-phosphate  (cytosol)

318. D-galactose 1-phosphatase, EC 3.1.3.10
   H2O + D-Galactose 1-phosphate => Phosphate + H+ + Galactose  (cytosol)

319. UDP-D-glucuronate pyrophosphohydrolase (periplasm), EC 3.6.1.45
   H2O + UDPglucuronate => UMP + D-Glucuronate 1-phosphate  (cytosol)

320. L-sorbitol dehydrogenase (L-sorbose-producing), EC 1.1.1.14
   NADH + H+ + L-Sorbose => NAD + D-Gulitol  (cytosol)

321. methyisocitrate lyase, mitochondrial, EC 4.1.3.30
   2-Methylcitrate => Pyruvate + Succinate  (cytosol)

322. fatty-acid--CoA ligase (n-C26:0), peroxisomal, EC 6.2.1.3
   ATP + CoA + H+ + hexacosanoate => PPi + AMP + Hexacosanoyl-CoA  (cytosol)

323. fatty-acid--CoA ligase (n-C24:0), peroxisomal, EC 6.2.1.3
   ATP + CoA + H+ + tetracosanoate => PPi + AMP + Lignoceroyl-CoA  (cytosol)

324. fatty-acid--CoA ligase (octadecynoate), EC 6.2.1.3
   ATP + CoA + H+ + octadecynoate => PPi + AMP + Octadecynoyl-CoA  (cytosol)

325. 3-hydroxyacyl-CoA dehydratase (3-hydroxyhexacosyl-CoA), peroxisomal, EC 4.2.1.17
   H2O + trans-Hexacos-2-enoyl-CoA <=> (S)-3-Hydroxyhexacosyl-CoA  (cytosol)

326. 4-amino-5-hydroxymethyl-2-methylpyrimidine synthetase
   AIR => Phosphate + Glycolaldehyde + Toxopyrimidine  (cytosol)

327. cytosine 5-methyltransferase, EC 2.1.1.37
   S-Adenosyl-L-methionine + Cytosine => S-Adenosyl-homocysteine + H+ + 5-Methylcytosine  (cytosol)

328. dihydroxy-acid dehydratase (2,3-dihydroxy-3-methylpentanoate), EC 4.2.1.9
   2,3-Dihydroxy-3-methylvalerate => H2O + (R)-2-Oxo-3-methylpentanoate  (cytosol)

329. alpha-amylase, EC 3.2.1.1
   Starch <=> Dextrin  (cytosol)

330. Salicin 6-phosphate glucohydrolase, EC 3.2.1.86
   H2O + Salicin-6P => D-glucose-6-phosphate + Saligenin  (cytosol)

331. xylan 1,4-beta-xylosidase, EC 3.2.1.37
   H2O + 1,4-beta-D-Xylan <=> Xylose  (cytosol)

332. fatty-acid--CoA ligase (Iso-C16:1), EC 6.2.1.3
   ATP + CoA + Fatty acid (Iso-C16:1) => PPi + AMP + Iso-C16:1 CoA  (cytosol)

333. fatty-acid--CoA ligase (anteiso-C17:1), EC 6.2.1.3
   ATP + CoA + Fatty acid (Anteiso-C17:1) => PPi + AMP + Anteiso-C17:1 CoA  (cytosol)

334. fatty-acid--CoA ligase (Iso-C17:1), EC 6.2.1.3
   ATP + CoA + Fatty acid (Iso-C17:1) => PPi + AMP + Iso-C17:1 CoA  (cytosol)

335. dCMP deaminase (CMP), EC 3.5.4.12
   H2O + CMP + H+ => NH3 + UMP  (cytosol)

336. NAD kinase (dTTP), EC 2.7.1.23
   NAD + TTP => NADP + dTDP  (cytosol)

337. cob(I)alamin adenosyltransferase, EC 2.5.1.17
   H2O + ATP + Cbl <=> Phosphate + PPi + Calomide  (cytosol)

338. CDP-glycerol:poly(glycerophosphate) glycerophosphotransferase, EC 2.7.8.12
   45 CDPglycerol + N-Acetyl-beta-D-mannosaminyl-1,4-N-acetyl-D- glucosaminyldiphosphoundecaprenol => 45 CMP + Prenol-45n teichoic acid  (cytosol)

339. Teichoic acid (unsubstituted) export, EC 3.6.3.40
   Prenol-45n teichoic acid + Peptidoglycan polymer (n-1 subunits) => Undecaprenylphosphate + glycerol teichoic acid (n=45), linked, unsubstituted  (cytosol)

340. Teichoic acid (D-alanine substituted) export, EC 3.6.3.40
   Prenol-45n teichoic acid-alanine substituted + Peptidoglycan polymer (n-1 subunits) => Undecaprenylphosphate + glycerol teichoic acid (n=45), linked, D-ala substituted  (cytosol)

341. isoheptadecanoyl-phosphatidylserine decarboxylase, EC 4.1.1.65
   CO2 + Diisoheptadecanoylphosphatidylethanolamine => 2 H+ + Diisoheptadecanoylphosphatidylserine  (cytosol)

342. anteisoheptadecanoyl-phosphatidylserine decarboxylase, EC 4.1.1.65
   CO2 + Dianteisoheptadecanoylphosphatidylethanolamine => 2 H+ + Dianteisoheptadecanoylphosphatidylserine  (cytosol)

343. isotetradecanoyl-phosphatidylserine decarboxylase, EC 4.1.1.65
   CO2 + Diisotetradecanoylphosphatidylethanolamine => 2 H+ + Diisotetradecanoylphosphatidylserine  (cytosol)

344. isopentadecanoyl-phosphatidylserine decarboxylase, EC 4.1.1.65
   CO2 + Diisopentadecanoylphosphatidylethanolamine => 2 H+ + Diisopentadecanoylphosphatidylserine  (cytosol)

345. anteisopentadecanoyl-phosphatidylserine decarboxylase, EC 4.1.1.65
   CO2 + Dianteisopentadecanoylphosphatidylethanolamine => 2 H+ + Dianteisopentadecanoylphosphatidylserine  (cytosol)

346. isohexadecanoyl-phosphatidylserine decarboxylase, EC 4.1.1.65
   CO2 + Diisohexadecanoylphosphatidylethanolamine => 2 H+ + Diisohexadecanoylphosphatidylserine  (cytosol)

347. isoheptadecanoyl-Diacylglycerol kinase, EC 2.7.1.107
   ATP + 1,2-Diisoheptadecanoyl-sn-glycerol => ADP + 1,2-diisoheptadecanoyl-sn-glycerol 3-phosphate  (cytosol)

348. anteisoheptadecanoyl-Diacylglycerol kinase, EC 2.7.1.107
   ATP + 1,2-Dianteisoheptadecanoyl-sn-glycerol => ADP + 1,2-dianteisoheptadecanoyl-sn-glycerol 3-phosphate  (cytosol)

349. isotetradecanoyl-Diacylglycerol kinase, EC 2.7.1.107
   ATP + 1,2-Diisotetradecanoyl-sn-glycerol => ADP + 1,2-diisotetradecanoyl-sn-glycerol 3-phosphate  (cytosol)

350. isopentadecanoyl-Diacylglycerol kinase, EC 2.7.1.107
   ATP + 1,2-Diisopentadecanoyl-sn-glycerol => ADP + 1,2-diisopentadecanoyl-sn-glycerol 3-phosphate  (cytosol)

351. anteisopentadecanoyl-Diacylglycerol kinase, EC 2.7.1.107
   ATP + 1,2-Dianteisopentadecanoyl-sn-glycerol => ADP + 1,2-dianteisopentadecanoyl-sn-glycerol 3-phosphate  (cytosol)

352. isohexadecanoyl-Diacylglycerol kinase, EC 2.7.1.107
   ATP + 1,2-Diisohexadecanoyl-sn-glycerol => ADP + 1,2-diisohexadecanoyl-sn-glycerol 3-phosphate  (cytosol)

353. palmitoyl-lipoteichoic acid synthesis (n=24), linked, unsubstituted, EC 2.7.8.12
   24 CDPglycerol + Diglucosyl-1,2 dipalmitoylglycerol => 24 CMP + Palmitoyllipoteichoic acid (n=24), linked, unsubstituted  (cytosol)

354. myristoyl-lipoteichoic acid synthesis (n=24), linked, unsubstituted, EC 2.7.8.12
   24 CDPglycerol + Diglucosyl-1,2 dimyristoylglycerol => 24 CMP + Myristoyllipoteichoic acid (n=24), linked, unsubstituted  (cytosol)

355. stearoyl-lipoteichoic acid synthesis (n=24), linked, unsubstituted, EC 2.7.8.12
   24 CDPglycerol + Diglucosyl-1,2 distearoylglycerol => 24 CMP + Stearoyllipoteichoic acid (n=24), linked, unsubstituted  (cytosol)

356. isoheptadecanoyl-lipoteichoic acid synthesis (n=24), linked, unsubstituted, EC 2.7.8.12
   24 CDPglycerol + Diglucosyl-1,2 diisoheptadecanoylglycerol => 24 CMP + Isoheptadecanoyllipoteichoic acid (n=24), linked, unsubstituted  (cytosol)

357. anteisoheptadecanoyl-lipoteichoic acid synthesis (n=24), linked, unsubstituted, EC 2.7.8.12
   24 CDPglycerol + Diglucosyl-1,2 dianteisoheptadecanoylglycerol => 24 CMP + Anteisoheptadecanoyllipoteichoic acid (n=24), linked, unsubstituted  (cytosol)

358. isotetradecanoyl-lipoteichoic acid synthesis (n=24), linked, unsubstituted, EC 2.7.8.12
   24 CDPglycerol + Diglucosyl-1,2 diisotetradecanoylglycerol => 24 CMP + Isotetradecanoyllipoteichoic acid (n=24), linked, unsubstituted  (cytosol)

359. isopentadecanoyl-lipoteichoic acid synthesis (n=24), linked, unsubstituted, EC 2.7.8.12
   24 CDPglycerol + Diglucosyl-1,2 diisopentadecanoylglycerol => 24 CMP + Isopentadecanoyllipoteichoic acid (n=24), linked, unsubstituted  (cytosol)

360. anteisopentadecanoyl-lipoteichoic acid synthesis (n=24), linked, unsubstituted, EC 2.7.8.12
   24 CDPglycerol + Diglucosyl-1,2 dianteisopentadecanoylglycerol => 24 CMP + Anteisopentadecanoyllipoteichoic acid (n=24), linked, unsubstituted  (cytosol)

361. isohexadecanoyl-lipoteichoic acid synthesis (n=24), linked, unsubstituted, EC 2.7.8.12
   24 CDPglycerol + Diglucosyl-1,2 diisohexadecanoylglycerol => 24 CMP + Isohexadecanoyllipoteichoic acid (n=24), linked, unsubstituted  (cytosol)

362. glycogen phosphorylase, EC 2.4.1.1
   Phosphate + H+ + branching glycogen <=> Glucose-1-phosphate + glycogen(n-1)branch  (cytosol)

363. cpd00155 phosphorylase, EC 2.4.1.1
   Phosphate + H+ + Glycogen <=> Glucose-1-phosphate + glycogen(n-1)  (cytosol)

364. glycogen synthase (ADPGlc), EC 2.4.1.21
   ADPglucose + glycogen(n-1) <=> ADP + Glycogen  (cytosol)

365. fatty-acid--CoA ligase (Iso-C14:0), EC 6.2.1.3
   ATP + CoA + H+ + fa1 => PPi + AMP + Iso-C14:0 CoA  (cytosol)

366. fatty-acid--CoA ligase (anteiso-C15:0), EC 6.2.1.3
   ATP + CoA + H+ + fa4 => PPi + AMP + Anteiso-C15:0 CoA  (cytosol)

367. fatty-acid--CoA ligase (Iso-C15:0), EC 6.2.1.3
   ATP + CoA + H+ + fa3 => PPi + AMP + Iso-C15:0 CoA  (cytosol)

368. fatty-acid--CoA ligase (Iso-C16:0), EC 6.2.1.3
   ATP + CoA + H+ + fa6 => PPi + AMP + Iso-C16:0 CoA  (cytosol)

369. fatty-acid--CoA ligase (anteiso-C17:0), EC 6.2.1.3
   ATP + CoA + H+ + fa12 => PPi + AMP + Anteiso-C17:0 CoA  (cytosol)

370. fatty-acid--CoA ligase (Iso-C17:0), EC 6.2.1.3
   ATP + CoA + H+ + fa11 => PPi + AMP + Iso-C17:0 CoA  (cytosol)

371. rxn11599, EC 3.5.2.6
   H2O + Penicillin G => H+ + Benzylpenicilloic acid  (cytosol)

372. 4-(phosphonooxy)threonine:NAD oxidoreductase, EC 1.1.1.262
   NAD + 4-(Phosphonooxy)-threonine <=> NADH + CO2 + 3-Amino-2-oxopropyl phosphate  (cytosol)

373. D-threonine acetaldehyde-lyase (glycine-forming), EC 4.1.2.42
   D-Threonine => Glycine + Acetaldehyde  (cytosol)

374. rxn11730, EC 4.1.2.42
   D-Allothreonine => Glycine + Acetaldehyde  (cytosol)

375. ferrochelatase
   Fe2+ + Protoporphyrin <=> Heme + 2 H+  (cytosol)

376. (3R)-3-Hydroxyacyl-CoA:NADP+ oxidoreductase, EC 1.1.1.36
   NADPH + H+ + 3-Oxodecanoyl-CoA <=> NADP + (R)-Hydroxydecanoyl-CoA  (cytosol)

377. (R)-Hydroxyacyl-CoA:NADP oxidoreductase, EC 1.1.1.36
   NADPH + H+ + 3-Oxododecanoyl-CoA <=> NADP + (R)-3-Hydroxydodecanoyl-CoA  (cytosol)

378. (3R)-3-Hydroxyacyl-CoA:NADP+ oxidoreductase, EC 1.1.1.36
   NADPH + H+ + 3-Oxotetradecanoyl-CoA <=> NADP + (R)-3-hydroxytetradecanoyl-coa  (cytosol)

379. (3R)-3-Hydroxyacyl-CoA:NADP+ oxidoreductase, EC 1.1.1.36
   NADPH + H+ + 3-Oxohexanoyl-CoA <=> NADP + (R)-Hydroxyhexanoyl-CoA  (cytosol)

380. (3R)-3-Hydroxyacyl-CoA:NADP+ oxidoreductase, EC 1.1.1.36
   NADPH + H+ + 3-Oxooctanoyl-CoA <=> NADP + (R)-Hydroxyoctanoyl-CoA  (cytosol)

381. adenine phosphoribosyltransferase, EC 2.4.2.7
   PPi + AICAR <=> PRPP + C04051  (cytosol)

382. 3-Hydroxybutyryl-CoA-hydratase
   H2O + Crotonyl-CoA <=> 3-Hydroxybutyryl-CoA  (cytosol)

383. 3-Hydroxybutyryl-CoA-reductase
   NAD + 3-Hydroxybutyryl-CoA <=> NADH + H+ + Acetoacetyl-CoA  (cytosol)

384. ferredoxin-NADP reductase, EC 1.18.1.2
   NADP + H+ + ferrodoxin (reduced form 4:2) <=> NADPH + ferrodoxin (oxidized form 4:2)  (cytosol)

385. proline oxidase, EC 1.5.1.2
   L-Proline + Ubiquinone-8 => H+ + 1-Pyrroline-5-carboxylate + Ubiquinol-8  (cytosol)

386. Spermidine dehydrogenase
   4-Aminobutanal + 1,3-Propanediamine + FADH2 => H2O + FAD + Spermidine  (cytosol)

387. Peptidoglycan subunit synthesis
   2 Undecaprenyl-diphospho-N-acetylmuramoyl--N-acetylglucosamine-L-ala-D-glu-meso-2-6-diaminopimeloyl-D-ala-D-ala => 2 H+ + 2 Bactoprenyl diphosphate + two linked disacharide pentapeptide murein units (uncrosslinked, middle of chain)  (cytosol)

388. [enzyme]-S-sulfanylcysteine:tRNA-uridine sulfurtransferase(ATP-hydrolysing), EC 2.8.1.4
   ATP + tRNA uridine + C15812 <=> PPi + AMP + C15811 + tRNA containing s2U  (cytosol)

389. Nitrite:(acceptor) oxidoreductase, EC 1.7.99.4
   2 H+ + 2 Cytochrome c2+ + Nitrate => H2O + Nitrite + 2 Cytochrome c3+  (cytosol)

390. Alditol:NAD+ 1-oxidoreductase, EC 1.1.1.21
   NADH + H+ + Aldose => NAD + Alditol  (cytosol)

391. Alditol:NADP+ 1-oxidoreductase, EC 1.1.1.21
   NADP + Alditol <=> NADPH + H+ + Aldose  (cytosol)